MIT1002_PriorityList_SEED_model (C-CoMP-STC/GEM-mit1002): Fructose and mannose metabolism
Organism: Alteromonas macleodii
6 reactions and 7 genes.
The model file names no subsystems; reactions are grouped by the subsystem or pathway that their identifiers have in BiGG, VMH, KEGG or MetaCyc, so a group may be only a fragment of its pathway.

1. ATP:L-fuculose 1-phosphotransferase (rxn02319_c0), EC 2.7.1.51
   ATP + L-Fuculose -> ADP + H+ + L-Fuculose1-phosphate  (cytosol_0)
   Genes: MIT1002_03301

2. L-Fuculose-1-phosphate lactaldehyde-lyase (rxn01620_c0), EC 4.1.2.17
   L-Fuculose1-phosphate <-> Glycerone-phosphate + L-Lactaldehyde  (cytosol_0)
   Genes: MIT1002_02533

3. alpha-D-mannosyl-3-phosphoglycerate phosphohydrolase (rxn04037_c0), EC 3.1.3.70
   H2O + 2-(alpha-D-Mannosyl)-3-phosphoglycerate -> Phosphate + H+ + alpha-Mannosylglycerate  (cytosol_0)
   Genes: MIT1002_02228

4. L-Rhamnose ketol-isomerase (rxn01761_c0), EC 5.3.1.14
   L-Rhamnose <-> L-Rhamnulose  (cytosol_0)
   Genes: MIT1002_03298

5. D-Mannose 6-phosphate 1,6-phosphomutase (rxn01329_c0), EC 5.4.2.8
   D-mannose-6-phosphate <-> D-Mannose1-phosphate  (cytosol_0)
   Genes: MIT1002_01940

6. GTP:alpha-D-mannose-1-phosphate guanylyltransferase (rxn00641_c0), EC 2.7.7.13
   GTP + D-Mannose1-phosphate -> PPi + GDP-mannose  (cytosol_0)
   Genes: MIT1002_01607 or MIT1002_03581

Genes: MIT1002_03301, MIT1002_01607, MIT1002_03581, MIT1002_02533, MIT1002_02228, MIT1002_03298, MIT1002_01940